Generated by homology with MetaCyc database (JunGeng/Microbiota-D3): 3-hydroxypropanoate cycle
Organism: Parasutterella excrementihominis YIT 11859
3 reactions and 4 genes.

1. carbonic anhydrase;carbonate dehydratase;beta-carbonic anhydrase, EC 4.2.1.1
   hydrogencarbonate + H+ ⇌ CO2 + H2O  (system)
   Genes: HMPREF9439_RS05840 [WP_040603475.1]
   Evidence: PMID 2433278

2. acetyl-CoA carboxyltransferase;acetyl-CoA carboxylase;acetyl-CoA carboxytransferase;acetyl/propionyl-coa carboxylase alpha chain;Biotin carboxylase;acetyl CoA carboxytransferase, EC 2.1.3.15
   acetyl-CoA + a [BCCP dimer]-N6-carboxybiotinyl-L-lysine → malonyl-CoA + a [BCCP dimer]-N6-biotinyl-L-lysine  (system)
   Genes: HMPREF9439_RS00755 [WP_008810897.1] or accD [WP_008811076.1]

3. biotin carboxylase;Biotin carboxylase, EC 6.3.4.14
   ATP + hydrogencarbonate + a [BCCP dimer]-N6-biotinyl-L-lysine → ADP + H+ + phosphate + a [BCCP dimer]-N6-carboxybiotinyl-L-lysine  (system)
   Genes: accC [WP_008863667.1]